Histidine metabolism in Helicobacter pylori GAMchJs114i
Subsystem of AGORA2 Helicobacter pylori GAMchJs114i, a genome-scale metabolic model of Helicobacter pylori GAMchJs114i, version 2.01. It holds 3 reactions and 4 genes.
Reactions are grouped by the subsystem they have in other AGORA2 strains.

1. Imidazole Acetaldeyde Dehydrogenase (IMACTD), EC 1.2.1.3
   H2O + imidazole-4-acetaldehyde + NAD+ -> 2 H+ + imidazol-4-ylacetate + NADH  (cytoplasm)
   Genes: WP_001973891.1

2. iad[c] amidohydrolase (INHINDH), EC 3.5.1.4
   H2O + Indole-3-acetamide -> indole-3-acetate + Ammonium  (cytoplasm)
   Genes: HMPREF1432_RS06810

3. Imidazolonepropionase (IZPN), EC 3.5.2.7
   4-Imidazolone-5-propanoate + H2O -> N-Formimidoyl-L-glutamate + H+  (cytoplasm)
   Genes: HMPREF1432_RS08060 or WP_025450122.1